872328.3 (emmamglass/ProbioticsAndWomensHealth): Pentose phosphate pathway
Organism: Lactobacillus hominis DSM 23910 = CRBIP 24.179
14 reactions and 17 genes.
The model file names no subsystems; reactions are grouped by the subsystem or pathway that their identifiers have in BiGG, VMH, KEGG or MetaCyc, so a group may be only a fragment of its pathway.
Identifiers like lpw:LpgJCM5343_05790 are KEGG genes, often of other species, which seem to stand in for this genome's matching genes.

- D-Ribose + ATP ⇌ ribose-5-phosphate + ADP + H+ in the cytosol. Ribokinase (EC 2.7.1.15), encoded by lpw:LpgJCM5343_05790 or mbj:KQ51_01759.
- ATP + ribose-5-phosphate ⇌ PRPP + AMP + H+ in the cytosol. 5-phosphoribose pyrophosphorylase (EC 2.7.6.1), encoded by ljh:LJP_0214 or lpw:LpgJCM5343_01000.
- ribose-5-phosphate ⇌ D-Ribulose5-phosphate in the cytosol. 5-phosphoribose isomerase (EC 5.3.1.6), encoded by lke:WANG_1548 or lga:LGAS_0557.
- D-Ribulose5-phosphate ⇌ D-Xylulose5-phosphate in the cytosol. Erythrose-4-Phosphate Epimerase (EC 5.1.3.1), encoded by lga:LGAS_0766.
- Phosphate + D-Xylulose5-phosphate → H2O + Glyceraldehyde3-phosphate + Acetylphosphate in the cytosol. D-Xylulose 5-Phosphate D-Glyceraldehyde-3-Phosphate-Lyase (Adding Phosphate; Acetyl-Phosphate-Forming) (EC 4.1.2.22, 4.1.2.9), encoded by ljh:LJP_0614.
- D-Xylulose5-phosphate + alpha-D-Ribose 5-phosphate ⇌ Sedoheptulose7-phosphate + Glyceraldehyde3-phosphate in the cytosol. Transketolase (EC 2.2.1.1), encoded by apv:Apar_0129.
- D-Xylulose5-phosphate + D-Erythrose4-phosphate ⇌ Glyceraldehyde3-phosphate + 6-O-phosphonato-beta-D-fructofuranose in the cytosol. D-Fructose 6-phosphate:D-glyceraldehyde-3-phosphate glycolaldehyde transferase (EC 2.2.1.1), encoded by apv:Apar_0129.
- 6-Phospho-D-gluconate + NADP ⇌ NADPH + CO2 + D-Ribulose5-phosphate in the cytosol. Phosphogluconate Dehydrogenase (Decarboxylating) (EC 1.1.1.351, 1.1.1.44), encoded by lpw:LpgJCM5343_18200 or snu:SPNA45_01674.
- deoxyribose-5-phosphate + ADP + H+ ⇌ Thyminose + ATP in the cytosol. Deoxyribokinase (EC 2.7.1.15), encoded by lpw:LpgJCM5343_05790 or mbj:KQ51_01759.
- Ribose 1-phosphate ⇌ alpha-D-Ribose 5-phosphate in the cytosol. Phosphoglucomutase (EC 5.4.2.2, 5.4.2.7), encoded by ljh:LJP_1290c or salx:SALLE_v1c03860.
- NADP + beta-D-Glucose 6-phosphate ⇌ 6-phospho-D-glucono-1-5-lactone + NADPH + H+ in the cytosol. 6-phosphoglucose dehydrogenase (EC 1.1.1.49), encoded by ljh:LJP_0456.
- H2O + 6-phospho-D-glucono-1-5-lactone ⇌ H+ + 6-Phospho-D-gluconate in the cytosol. 6-Phosphogluconolactonase (EC 3.1.1.31), encoded by ljn:T285_06660.
- GLCN + ATP ⇌ ADP + H+ + 6-Phospho-D-gluconate in the cytosol. Gluconokinase (EC 2.7.1.12), encoded by lga:LGAS_0347.
- Glycerate + ATP ⇌ ADP + H+ + 2-Phospho-D-glycerate in the cytosol. ATP:(R)-glycerate 2-phosphotransferase (EC 2.7.1.-, 2.7.1.165, 2.7.1.31), encoded by lpw:LpgJCM5343_03470.

Genes: lga:LGAS_0766, lpw:LpgJCM5343_05790, mbj:KQ51_01759, ljh:LJP_1290c, salx:SALLE_v1c03860, ljh:LJP_0214, lpw:LpgJCM5343_01000, lke:WANG_1548, lga:LGAS_0557, ljh:LJP_0456, lpw:LpgJCM5343_03470, lpw:LpgJCM5343_18200, snu:SPNA45_01674, ljh:LJP_0614, ljn:T285_06660, lga:LGAS_0347, apv:Apar_0129